Purine catabolism in Bacteroides ovatus SD CMC 3f
Subsystem of AGORA 1.03 Bacteroides ovatus SD CMC 3f, a genome-scale metabolic model of Bacteroides ovatus SD CMC 3f. It holds 11 reactions and 8 genes.

1. 5aizc decarboxylase
   5-amino-1-(5-phospho-D-ribosyl)imidazole-4-carboxylate + proton -> 5-amino-1-(5-phospho-D-ribosyl)imidazole + carbon dioxide  (cytosol)
   Genes: 702443.3.peg.4835

2. R06605 (unclear reaction, KEGG)
   5-Hydroxy-2-oxo-4-ureido-2,5-dihydro-1H-imidazole-5-carboxylate + proton -> (R)-Allantoin + carbon dioxide  (cytosol)

3. 2-oxo-4-hydroxy-4-carboxy-5-ureidoimidazoline decarboxylase
   5-Hydroxy-2-oxo-4-ureido-2,5-dihydro-1H-imidazole-5-carboxylate + proton -> Allantoin + carbon dioxide  (cytosol)

4. RE3352C
   5-Hydroxyisourate + Water <-> Allantoin + carbon dioxide  (cytosol)

5. 5-Nucleotidase (IMP), EC 3.1.3.5, 3.1.3.99
   Water + IMP -> Inosine + hydrogenphosphate  (cytosol)
   Genes: (702443.3.peg.4856 and 702443.3.peg.4857) or 702443.3.peg.961

6. Purine-Nucleoside Phosphorylase (Inosine), EC 2.4.2.1, 2.4.2.15
   Inosine + hydrogenphosphate <-> Hypoxanthine + alpha-D-Ribose 1-phosphate  (cytosol)
   Genes: 702443.3.peg.2266 or 702443.3.peg.3209

7. Purine-Nucleoside Phosphorylase (Deoxyinosine), EC 2.4.2.1, 2.4.2.4
   Deoxyinosine + hydrogenphosphate <-> 2-Deoxy-D-ribose 1-phosphate + Hypoxanthine  (cytosol)
   Genes: 702443.3.peg.2266 or 702443.3.peg.3209

8. Purine-Nucleoside Phosphorylase (Deoxyadenosine), EC 2.4.2.1
   2-deoxyadenosine + hydrogenphosphate <-> 2-Deoxy-D-ribose 1-phosphate + Adenine  (cytosol)
   Genes: 702443.3.peg.2266 or 702443.3.peg.3209

9. Purine-Nucleoside Phosphorylase (Deoxyguanosine), EC 2.4.2.1, 2.4.2.4
   Deoxyguanosine + hydrogenphosphate <-> 2-Deoxy-D-ribose 1-phosphate + Guanine  (cytosol)
   Genes: 702443.3.peg.2266 or 702443.3.peg.3209

10. Purine-Nucleoside Phosphorylase (Guanosine), EC 2.4.2.1, 2.4.2.15
   Guanosine + hydrogenphosphate <-> Guanine + alpha-D-Ribose 1-phosphate  (cytosol)
   Genes: 702443.3.peg.2266 or 702443.3.peg.3209

11. xanthine phosphoribosyltransferase, EC 2.4.2.22, 2.4.2.8
   5-Phospho-alpha-D-ribose 1-diphosphate + Xanthine -> Diphosphate + Xanthosine 5-phosphate  (cytosol)
   Genes: 702443.3.peg.4232 or 702443.3.peg.710